Organism: Bos taurus
Category: Metabolic
Propagated by homology from PW037137

## Summary
A triglyceride (TG, triacylglycerol, TAG, or triacylglyceride) is an ester derived from glycerol and three fatty acids. Triglycerides are the main constituents of body fat in humans and other animals, as well as vegetable fat. They are also present in the blood to enable the bidirectional transference of adipose fat and blood glucose from the liver, and are a major component of human skin oils. (Wikipedia) De novo biosynthesis of triglycerides is also known as the phosphatidic acid pathway, and it is mainly associated with the liver and adipose tissue. All membrane-localized enzymes are coloured dark green in the image. First, dihydroxyacetone phosphate (or glycerone phosphate) from glycolysis is used by the cytosolic enzyme glycerol-3-phosphate dehydrogenase [NAD(+)] to synthesize sn-glycerol 3-phosphate. Second, the mitochondrial outer membrane enzyme glycerol-3-phosphate acyltransferase esterifies an acyl-group to the sn-1 position of sn-glycerol 3-phosphate to form 1-acyl-sn-glycerol 3-phosphate (lysophosphatidic acid or LPA). The next three steps are localized to the endoplasmic reticulum membrane. The enzyme 1-acyl-sn-glycerol-3-phosphate acyltransferase converts LPA into phosphatidic acid (1,2-diacyl-sn-glycerol 3-phosphate) by esterifying an acyl-group to the sn-2 position of the glycerol backbone. Next, magnesium-dependent phosphatidate phosphatase catalyzes the conversion of phosphatidic acid into diacylglycerol. Last, the enzyme diacylglycerol O-acyltransferase synthesizes triacylglycerol from diacylglycerol and a fatty acyl-CoA.

## Reactions among these elements
1. Dihydroxyacetone phosphate + NADH => Glycerol 3-phosphate + NAD; catalyst: Glycerol-3-phosphate dehydrogenase [NAD(+)], cytoplasmic (GPD1)
2. Docosanoyl-CoA + Glycerol 3-phosphate => Coenzyme A + LysoPA(22:0/0:0); catalyst: Glycerol-3-phosphate acyltransferase (GNPAT)
3. LysoPA(22:0/0:0) + Dihomo-γ-Linolenoyl-CoA => Coenzyme A + PA(22:0/20:3(8Z,11Z,14Z)); catalyst: 1-Acyl-sn-glycerol-3-phosphate acyltransferase
4. PA(22:0/20:3(8Z,11Z,14Z)) + Water => DG(22:0/20:3(8Z,11Z,14Z)/0:0) + Phosphate; catalyst: Phosphatidate phosphatase
5. DG(22:0/20:3(8Z,11Z,14Z)/0:0) + Myristoleoyl-CoA => TG(22:0/20:3(8Z,11Z,14Z)/14:1(9Z)) + Coenzyme A; catalyst: Diacylglycerol O-acyltransferase

## Proteins
Glycerol-3-phosphate dehydrogenase [NAD(+)], cytoplasmic (GPD1, Q5EA88)

## Metabolites
Coenzyme A; DG(22:0/20:3(8Z,11Z,14Z)/0:0); Dihomo-γ-Linolenoyl-CoA; Dihydroxyacetone phosphate; Docosanoyl-CoA; Glycerol 3-phosphate; Hydrogen Ion; LysoPA(22:0/0:0); Myristoleoyl-CoA; NAD; NADH; PA(22:0/20:3(8Z,11Z,14Z)); Phosphate; TG(22:0/20:3(8Z,11Z,14Z)/14:1(9Z)); Water

Pathway: De Novo Triacylglycerol Biosynthesis TG(22:0/20:3(8Z,11Z,14Z)/14:1(9Z)) (PW162971)